A KEGG organism pathway
Organism: Halomonas sp. FeN2 (Prokaryotes > Bacteria > other Gammaproteobacteria > Halomonas)
Projected from a reference pathway through KEGG orthologs, so not all of it need apply to this organism.
Only part of this genome's gene assignments is listed here.

[Interactions and regulation (reference wiring, genes placed by orthology)]
Sulfate/Thiosulfate is linked to the complex of KF947_03405 [cysA] + cysT + cysP (relation type not given).
Orthophosphate is linked to the complex of pstB/KF947_03040 [pstB] + pstA (relation type not given).
Tungstate is linked to the complex of KF947_19520 [tupC] + KF947_19515 [tupA] (relation type not given).
L-Glutamine is linked to KF947_11465 [glnQ] (relation type not given).
Orthophosphoric monoester is linked to the complex of phnC + phnE + phnD (relation type not given).
Lipopolysaccharide is linked to KF947_18605 [wzt] (relation type not given).
Fe3+ is linked to the complex of KF947_06805 [afuC]/KF947_07720 [afuC] + KF947_06800 [afuB] (relation type not given).
Molybdate is linked to the complex of modF + KF947_06030 [modC] + modA (relation type not given).
L-Amino acid is linked to the complex of KF947_09990 [aapP] + KF947_09980 [aapQ] (relation type not given).
Lipoprotein is linked to KF947_20170 [lolC_E_F] (relation type not given).
Putrescine is linked to potA (relation type not given).
L-Arginine/L-Ornithine is linked to KF947_03950 [aotP] (relation type not given).
S-Methyl-L-cysteine is linked to KF947_07220 [yxeO] (relation type not given).
Lipopolysaccharide is linked to the complex of lptB + lptG + lptF (relation type not given).
Heme is linked to the complex of ccmA + ccmB (relation type not given).
Maltose/Maltodextrin is linked to the complex of ugpC + malG + malF + malE (relation type not given).
Betaine/Choline/L-Proline is linked to KF947_05280 [proV] (relation type not given).
Betaine/Choline/L-Proline is linked to KF947_00235 [opuA] (relation type not given).
Galactose oligosaccharide/Cyclomaltodextrin/Maltodextrin is linked to ugpC (relation type not given).
Hydroxyproline is linked to the complex of KF947_05045 [lhpM] + KF947_05055 [lhpO] (relation type not given).
L-Valine/L-Leucine/L-Isoleucine is linked to the complex of KF947_20610 [livF] + KF947_02905 [livK] group (KF947_02905 [livK], KF947_10625 [livK], KF947_12380 [livK], KF947_20615 [livK]) (relation type not given).
Mannitol/D-Sorbitol is linked to ugpC (relation type not given).
Urea is linked to the complex of urtE + urtD + urtC + urtB + urtA (relation type not given).
alpha,alpha-Trehalose/Maltose is linked to the complex of ugpC + KF947_02555 [thuE] (relation type not given).
Coelichelin/Fe-enterobactin is linked to the complex of KF947_05235 [fagD] + KF947_15720 [fepD] + KF947_05220 [fepC]/KF947_15710 [fepC] + KF947_15715 [fepG] (relation type not given).
Fe(III)hydroxamate is linked to the complex of KF947_16370 [fhuD] + KF947_16310 [fhuC] (relation type not given).
Zinc cation is linked to the complex of KF947_08895 [znuC] + KF947_08890 [znuB] (relation type not given).
Zinc cation/Manganese/Fe2+ is linked to the complex of KF947_09785 [troB] + KF947_09780 [troA] (relation type not given).
L-Arabinose is linked to the complex of araG + araH (relation type not given).
AI-2/D-Ribose/D-Xylose is linked to the complex of KF947_00535 [rbsA]/KF947_07395 [rbsA]/KF947_09545 [rbsA] + KF947_07390 [rbsC] + KF947_07385 [rbsB] (relation type not given).
sn-Glycerol 3-phosphate is linked to the complex of KF947_07630 [ugpC]/KF947_12830 [ugpC] + KF947_07640 [ugpA] (relation type not given).

[Genes]
KF947_20610: ABC transporter ATP-binding protein [K01996]
KF947_02905: ABC transporter substrate-binding protein [K01999]
KF947_10625: ABC transporter substrate-binding protein [K01999]
KF947_12380: ABC transporter substrate-binding protein [K01999]
KF947_20615: ABC transporter substrate-binding protein [K01999]
KF947_05280: glycine betaine/L-proline ABC transporter ATP-binding protein [K02000; EC 7.6.2.9]
KF947_06805: ABC transporter ATP-binding protein [K02010; EC 7.2.2.7]
KF947_07720: ABC transporter ATP-binding protein [K02010; EC 7.2.2.7]
KF947_06800: iron ABC transporter permease [K02011]
KF947_06030: ABC transporter ATP-binding protein [K02017; EC 7.3.2.5]
modA (KF947_06040): molybdate transport system substrate-binding protein [K02020]
KF947_03040: phosphate ABC transporter ATP-binding protein [K02036; EC 7.3.2.1]
pstB (KF947_11065): (GenBank) phosphate ABC transporter ATP-binding protein [K02036; EC 7.3.2.1]
pstA (KF947_03045): phosphate transport system permease protein [K02038]
pstA (KF947_11060): phosphate transport system permease protein [K02038]
phnC (KF947_10010): (GenBank) phosphonate ABC transporter ATP-binding protein [K02041; EC 7.3.2.2]
phnC (KF947_13050): (GenBank) phosphonate ABC transporter ATP-binding protein [K02041; EC 7.3.2.2]
phnE (KF947_10015): phosphonate transport system permease protein [K02042]
phnE (KF947_10020): phosphonate transport system permease protein [K02042]
phnE (KF947_13055): phosphonate transport system permease protein [K02042]
phnE (KF947_13060): phosphonate transport system permease protein [K02042]
phnD (KF947_10005): phosphonate transport system substrate-binding protein [K02044]
phnD (KF947_13045): phosphonate transport system substrate-binding protein [K02044]
KF947_03405: TOBE-like domain-containing protein [K02045; EC 7.3.2.3]
cysT (KF947_03395): sulfate/thiosulfate transport system permease protein [K02046]
cysP (KF947_03390): sulfate/thiosulfate transport system substrate-binding protein [K02048]
ccmA (KF947_15375): (GenBank) cytochrome c biogenesis heme-transporting ATPase CcmA [K02193; EC 7.6.2.5]
ccmB (KF947_15380): heme exporter protein B [K02194]
ccmD (KF947_15390): heme exporter protein D [K02196]
KF947_19515: substrate-binding domain-containing protein [K05772]
modF (KF947_06130): molybdate transport system ATP-binding protein [K05776]
KF947_07640: sugar ABC transporter permease [K05814]
KF947_07630: ABC transporter ATP-binding protein [K05816; EC 7.6.2.10]
KF947_12830: sn-glycerol-3-phosphate import ATP-binding protein UgpC [K05816; EC 7.6.2.10]
KF947_00235: ABC transporter ATP-binding protein [K05847; EC 7.6.2.9]
KF947_19520: ATP-binding cassette domain-containing protein [K06857; EC 7.3.2.6]
lptB (KF947_19905): (GenBank) LPS export ABC transporter ATP-binding protein [K06861; EC 7.5.2.5]
lptF (KF947_14515): lipopolysaccharide export system permease protein [K07091]
KF947_18605: ABC transporter ATP-binding protein [K09691; EC 7.5.2.14]
KF947_20170: lipoprotein-releasing ABC transporter permease subunit [K09808]
ftsX (KF947_14175): cell division transport system permease protein [K09811]
ftsE (KF947_14170): cell division transport system ATP-binding protein [K09812]
KF947_08890: metal ABC transporter permease [K09816]
KF947_08895: metal ABC transporter ATP-binding protein [K09817; EC 7.2.2.20]
KF947_09980: amino acid ABC transporter permease [K09970]
KF947_09990: amino acid ABC transporter ATP-binding protein [K09972; EC 7.4.2.1]
KF947_03950: ATP-binding cassette domain-containing protein [K10025; EC 7.4.2.1]
KF947_11465: amino acid ABC transporter ATP-binding protein [K10038; EC 7.4.2.1]
malE (KF947_02485): maltose/maltodextrin transport system substrate-binding protein [K10108]
malF (KF947_02490): maltose/maltodextrin transport system permease protein [K10109]
malG (KF947_02495): maltose/maltodextrin transport system permease protein [K10110]
ugpC (KF947_02535): multiple sugar transport system ATP-binding protein [K10111; EC 7.5.2.-]
ugpC (KF947_02575): multiple sugar transport system ATP-binding protein [K10111; EC 7.5.2.-]
ugpC (KF947_17595): multiple sugar transport system ATP-binding protein [K10111; EC 7.5.2.-]
KF947_02555: ABC transporter substrate-binding protein [K10236]
KF947_07385: ABC transporter substrate-binding protein [K10439]
KF947_07390: ABC transporter permease [K10440]
KF947_00535: sugar ABC transporter ATP-binding protein [K10441; EC 7.5.2.7]
KF947_07395: sugar ABC transporter ATP-binding protein [K10441; EC 7.5.2.7]
KF947_09545: sugar ABC transporter ATP-binding protein [K10441; EC 7.5.2.7]
araH (KF947_07410): L-arabinose transport system permease protein [K10538]
araG (KF947_07415): (GenBank) L-arabinose ABC transporter ATP-binding protein AraG [K10539; EC 7.5.2.12]
KF947_16310: ATP-binding cassette domain-containing protein [K10829; EC 7.2.2.16]
potA (KF947_03515): (GenBank) polyamine ABC transporter ATP-binding protein [K11076; EC 7.6.2.16]
msbA (KF947_20190): (GenBank) lipid A export permease/ATP-binding protein MsbA [K11085; EC 7.5.2.6]
KF947_09780: zinc ABC transporter substrate-binding protein [K11707]
KF947_09785: ABC transporter ATP-binding protein [K11710; EC 7.2.2.5]
lptG (KF947_14520): lipopolysaccharide export system permease protein [K11720]
urtA (KF947_09820): urea transport system substrate-binding protein [K11959]
urtB (KF947_09815): urea transport system permease protein [K11960]
urtC (KF947_09810): urea transport system permease protein [K11961]
urtD (KF947_09805): urea transport system ATP-binding protein [K11962]
urtE (KF947_09800): urea transport system ATP-binding protein [K11963]
cydC (KF947_06815): ATP-binding cassette, subfamily C, bacterial CydC [K16012]
cydC (KF947_22000): ATP-binding cassette, subfamily C, bacterial CydC [K16012]
cydD (KF947_06820): ATP-binding cassette, subfamily C, bacterial CydD [K16013]
cydD (KF947_21995): ATP-binding cassette, subfamily C, bacterial CydD [K16013]
KF947_07220: amino acid ABC transporter ATP-binding protein [K16963]
KF947_05045: amino acid ABC transporter permease [K23062]
KF947_05055: amino acid ABC transporter ATP-binding protein [K23064; EC 7.4.2.1]
KF947_15720: iron ABC transporter permease [K23186]
KF947_15715: iron ABC transporter permease [K23187]
KF947_05220: ABC transporter ATP-binding protein [K23188; EC 7.2.2.17, 7.2.2.-]
KF947_15710: ABC transporter ATP-binding protein [K23188; EC 7.2.2.17, 7.2.2.-]
KF947_16370: ABC transporter substrate-binding protein [K23227]
KF947_05235: ABC transporter substrate-binding protein [K25286]

The pathway described above: ABC transporters - Halomonas sp. FeN2
KEGG pathway hafn02010
Class: Environmental Information Processing > Membrane transport
